Pathway: Fatty acid biosynthesis - Xanthomonas citri pv. citri MN12
KEGG pathway xcm00061
Organism: Xanthomonas citri pv. citri MN12 (Prokaryotes > Bacteria > other Gammaproteobacteria > Xanthomonas)
The steps and any description are KEGG's general ones. This genome's genes are matched to them by orthology.
Class: Metabolism > Lipid metabolism

[Fatty acid biosynthesis, elongation (module M00083, complete in this genome)]
1) Acetyl-[acyl-carrier protein] + Malonyl-[acyl-carrier protein] => Acetoacetyl-[acp]. Acetyl-[acyl-carrier protein] + Malonyl-[acyl-carrier protein] <=> Acetoacetyl-[acp] + CO2 + Acyl-carrier protein (R04355, EC 2.3.1.179, 2.3.1.41). Catalysed by 3-oxoacyl-[acyl-carrier-protein] synthase I: J164_03783, J164_04214; 3-oxoacyl-[acyl-carrier-protein] synthase II: J164_01259.
2) Acetoacetyl-[acp] <=> (3R)-3-Hydroxybutanoyl-[acyl-carrier protein]. (3R)-3-Hydroxybutanoyl-[acyl-carrier protein] + NADP+ <=> Acetoacetyl-[acp] + NADPH + H+ (R04533, EC 1.1.1.100). Catalysed by 3-oxoacyl-[acyl-carrier protein] reductase: J164_00195, J164_00502, J164_01257, J164_04219.
3) (3R)-3-Hydroxybutanoyl-[acyl-carrier protein] <=> But-2-enoyl-[acyl-carrier protein]. (3R)-3-Hydroxybutanoyl-[acyl-carrier protein] <=> But-2-enoyl-[acyl-carrier protein] + H2O (R04428, EC 4.2.1.59). Catalysed by 3-hydroxyacyl-[acyl-carrier protein] dehydratase / trans-2-decenoyl-[acyl-carrier protein] isomerase: J164_03782; 3-hydroxyacyl-[acyl-carrier-protein] dehydratase: J164_01552.
4) But-2-enoyl-[acyl-carrier protein] <=> Butyryl-[acp]. Butyryl-[acp] + NAD+ <=> But-2-enoyl-[acyl-carrier protein] + NADH + H+ (R04429, EC 1.3.1.9). Catalysed by enoyl-[acyl-carrier protein] reductase / trans-2-enoyl-CoA reductase (NAD+): J164_00253.
5) Butyryl-[acp] + Malonyl-[acyl-carrier protein] => 3-Oxohexanoyl-[acp]. Butyryl-[acp] + Malonyl-[acyl-carrier protein] <=> 3-Oxohexanoyl-[acp] + CO2 + Acyl-carrier protein (R04952, EC 2.3.1.179, 2.3.1.41). Catalysed by 3-oxoacyl-[acyl-carrier-protein] synthase I: J164_03783, J164_04214; 3-oxoacyl-[acyl-carrier-protein] synthase II: J164_01259.
6) 3-Oxohexanoyl-[acp] <=> (3R)-3-Hydroxyhexanoyl-[acyl-carrier protein]. (3R)-3-Hydroxyhexanoyl-[acyl-carrier protein] + NADP+ <=> 3-Oxohexanoyl-[acp] + NADPH + H+ (R04953, EC 1.1.1.100). Catalysed by 3-oxoacyl-[acyl-carrier protein] reductase: J164_00195, J164_00502, J164_01257, J164_04219.
7) (3R)-3-Hydroxyhexanoyl-[acyl-carrier protein] <=> trans-Hex-2-enoyl-[acp]. (3R)-3-Hydroxyhexanoyl-[acyl-carrier protein] <=> trans-Hex-2-enoyl-[acp] + H2O (R04954, EC 4.2.1.59). Catalysed by 3-hydroxyacyl-[acyl-carrier protein] dehydratase / trans-2-decenoyl-[acyl-carrier protein] isomerase: J164_03782; 3-hydroxyacyl-[acyl-carrier-protein] dehydratase: J164_01552.
8) trans-Hex-2-enoyl-[acp] <=> Hexanoyl-[acp]. Hexanoyl-[acp] + NAD+ <=> trans-Hex-2-enoyl-[acp] + NADH + H+ (R04955, EC 1.3.1.9). Catalysed by enoyl-[acyl-carrier protein] reductase / trans-2-enoyl-CoA reductase (NAD+): J164_00253.
9) Hexanoyl-[acp] + Malonyl-[acyl-carrier protein] => 3-Oxooctanoyl-[acp]. Hexanoyl-[acp] + Malonyl-[acyl-carrier protein] <=> 3-Oxooctanoyl-[acp] + CO2 + Acyl-carrier protein (R04957, EC 2.3.1.179, 2.3.1.41). Catalysed by 3-oxoacyl-[acyl-carrier-protein] synthase I: J164_03783, J164_04214; 3-oxoacyl-[acyl-carrier-protein] synthase II: J164_01259.
10) 3-Oxooctanoyl-[acp] <=> (3R)-3-Hydroxyoctanoyl-[acyl-carrier protein]. (3R)-3-Hydroxyoctanoyl-[acyl-carrier protein] + NADP+ <=> 3-Oxooctanoyl-[acp] + NADPH + H+ (R04536, EC 1.1.1.100). Catalysed by 3-oxoacyl-[acyl-carrier protein] reductase: J164_00195, J164_00502, J164_01257, J164_04219.
11) (3R)-3-Hydroxyoctanoyl-[acyl-carrier protein] <=> trans-Oct-2-enoyl-[acp]. (3R)-3-Hydroxyoctanoyl-[acyl-carrier protein] <=> trans-Oct-2-enoyl-[acp] + H2O (R04537, EC 4.2.1.59). Catalysed by 3-hydroxyacyl-[acyl-carrier protein] dehydratase / trans-2-decenoyl-[acyl-carrier protein] isomerase: J164_03782; 3-hydroxyacyl-[acyl-carrier-protein] dehydratase: J164_01552.
12) trans-Oct-2-enoyl-[acp] <=> Octanoyl-[acp]. Octanoyl-[acp] + NAD+ <=> trans-Oct-2-enoyl-[acp] + NADH + H+ (R04958, EC 1.3.1.9). Catalysed by enoyl-[acyl-carrier protein] reductase / trans-2-enoyl-CoA reductase (NAD+): J164_00253.
13) Octanoyl-[acp] + Malonyl-[acyl-carrier protein] => 3-Oxodecanoyl-[acp]. Octanoyl-[acp] + Malonyl-[acyl-carrier protein] <=> 3-Oxodecanoyl-[acp] + CO2 + Acyl-carrier protein (R04960, EC 2.3.1.179, 2.3.1.41). Catalysed by 3-oxoacyl-[acyl-carrier-protein] synthase I: J164_03783, J164_04214; 3-oxoacyl-[acyl-carrier-protein] synthase II: J164_01259.
14) 3-Oxodecanoyl-[acp] <=> (3R)-3-Hydroxydecanoyl-[acyl-carrier protein]. (3R)-3-Hydroxydecanoyl-[acyl-carrier protein] + NADP+ <=> 3-Oxodecanoyl-[acp] + NADPH (R04534, EC 1.1.1.100). Catalysed by 3-oxoacyl-[acyl-carrier protein] reductase: J164_00195, J164_00502, J164_01257, J164_04219.
15) (3R)-3-Hydroxydecanoyl-[acyl-carrier protein] <=> trans-Dec-2-enoyl-[acp]. (3R)-3-Hydroxydecanoyl-[acyl-carrier protein] <=> trans-Dec-2-enoyl-[acp] + H2O (R04535, EC 4.2.1.59). Catalysed by 3-hydroxyacyl-[acyl-carrier protein] dehydratase / trans-2-decenoyl-[acyl-carrier protein] isomerase: J164_03782; 3-hydroxyacyl-[acyl-carrier-protein] dehydratase: J164_01552.
16) trans-Dec-2-enoyl-[acp] <=> Decanoyl-[acp]. Decanoyl-[acp] + NAD+ <=> trans-Dec-2-enoyl-[acp] + NADH + H+ (R04961, EC 1.3.1.9). Catalysed by enoyl-[acyl-carrier protein] reductase / trans-2-enoyl-CoA reductase (NAD+): J164_00253.
17) Decanoyl-[acp] + Malonyl-[acyl-carrier protein] => 3-Oxododecanoyl-[acp]. Decanoyl-[acp] + Malonyl-[acyl-carrier protein] <=> 3-Oxododecanoyl-[acp] + CO2 + Acyl-carrier protein (R04963, EC 2.3.1.179, 2.3.1.41). Catalysed by 3-oxoacyl-[acyl-carrier-protein] synthase I: J164_03783, J164_04214; 3-oxoacyl-[acyl-carrier-protein] synthase II: J164_01259.
18) 3-Oxododecanoyl-[acp] <=> (3R)-3-Hydroxydodecanoyl-[acyl-carrier protein]. (3R)-3-Hydroxydodecanoyl-[acyl-carrier protein] + NADP+ <=> 3-Oxododecanoyl-[acp] + NADPH + H+ (R04964, EC 1.1.1.100). Catalysed by 3-oxoacyl-[acyl-carrier protein] reductase: J164_00195, J164_00502, J164_01257, J164_04219.
19) (3R)-3-Hydroxydodecanoyl-[acyl-carrier protein] <=> trans-Dodec-2-enoyl-[acp]. (3R)-3-Hydroxydodecanoyl-[acyl-carrier protein] <=> trans-Dodec-2-enoyl-[acp] + H2O (R04965, EC 4.2.1.59). Catalysed by 3-hydroxyacyl-[acyl-carrier protein] dehydratase / trans-2-decenoyl-[acyl-carrier protein] isomerase: J164_03782; 3-hydroxyacyl-[acyl-carrier-protein] dehydratase: J164_01552.
20) trans-Dodec-2-enoyl-[acp] <=> Dodecanoyl-[acyl-carrier protein]. Dodecanoyl-[acyl-carrier protein] + NAD+ <=> trans-Dodec-2-enoyl-[acp] + NADH + H+ (R04724, EC 1.3.1.9). Catalysed by enoyl-[acyl-carrier protein] reductase / trans-2-enoyl-CoA reductase (NAD+): J164_00253.
21) Dodecanoyl-[acyl-carrier protein] + Malonyl-[acyl-carrier protein] => 3-Oxotetradecanoyl-[acp]. Dodecanoyl-[acyl-carrier protein] + Malonyl-[acyl-carrier protein] <=> 3-Oxotetradecanoyl-[acp] + CO2 + Acyl-carrier protein (R04726, EC 2.3.1.179, 2.3.1.41). Catalysed by 3-oxoacyl-[acyl-carrier-protein] synthase I: J164_03783, J164_04214; 3-oxoacyl-[acyl-carrier-protein] synthase II: J164_01259.
22) 3-Oxotetradecanoyl-[acp] <=> (3R)-3-Hydroxytetradecanoyl-[acyl-carrier protein]. (3R)-3-Hydroxytetradecanoyl-[acyl-carrier protein] + NADP+ <=> 3-Oxotetradecanoyl-[acp] + NADPH + H+ (R04566, EC 1.1.1.100). Catalysed by 3-oxoacyl-[acyl-carrier protein] reductase: J164_00195, J164_00502, J164_01257, J164_04219.
23) (3R)-3-Hydroxytetradecanoyl-[acyl-carrier protein] <=> trans-Tetradec-2-enoyl-[acp]. (3R)-3-Hydroxytetradecanoyl-[acyl-carrier protein] <=> trans-Tetradec-2-enoyl-[acp] + H2O (R04568, EC 4.2.1.59). Catalysed by 3-hydroxyacyl-[acyl-carrier protein] dehydratase / trans-2-decenoyl-[acyl-carrier protein] isomerase: J164_03782; 3-hydroxyacyl-[acyl-carrier-protein] dehydratase: J164_01552.
24) trans-Tetradec-2-enoyl-[acp] <=> Tetradecanoyl-[acp]. Tetradecanoyl-[acp] + NAD+ <=> trans-Tetradec-2-enoyl-[acp] + NADH + H+ (R04966, EC 1.3.1.9). Catalysed by enoyl-[acyl-carrier protein] reductase / trans-2-enoyl-CoA reductase (NAD+): J164_00253.
25) Tetradecanoyl-[acp] + Malonyl-[acyl-carrier protein] => 3-Oxohexadecanoyl-[acp]. Tetradecanoyl-[acp] + Malonyl-[acyl-carrier protein] <=> 3-Oxohexadecanoyl-[acp] + CO2 + Acyl-carrier protein (R04968, EC 2.3.1.179, 2.3.1.41). Catalysed by 3-oxoacyl-[acyl-carrier-protein] synthase I: J164_03783, J164_04214; 3-oxoacyl-[acyl-carrier-protein] synthase II: J164_01259.
26) 3-Oxohexadecanoyl-[acp] <=> (3R)-3-Hydroxypalmitoyl-[acyl-carrier protein]. (3R)-3-Hydroxypalmitoyl-[acyl-carrier protein] + NADP+ <=> 3-Oxohexadecanoyl-[acp] + NADPH + H+ (R04543, EC 1.1.1.100). Catalysed by 3-oxoacyl-[acyl-carrier protein] reductase: J164_00195, J164_00502, J164_01257, J164_04219.
27) (3R)-3-Hydroxypalmitoyl-[acyl-carrier protein] <=> trans-Hexadec-2-enoyl-[acp]. (3R)-3-Hydroxypalmitoyl-[acyl-carrier protein] <=> trans-Hexadec-2-enoyl-[acp] + H2O (R04544, EC 4.2.1.59). Catalysed by 3-hydroxyacyl-[acyl-carrier protein] dehydratase / trans-2-decenoyl-[acyl-carrier protein] isomerase: J164_03782; 3-hydroxyacyl-[acyl-carrier-protein] dehydratase: J164_01552.
28) trans-Hexadec-2-enoyl-[acp] <=> Hexadecanoyl-[acp]. Hexadecanoyl-[acp] + NAD+ <=> trans-Hexadec-2-enoyl-[acp] + NADH + H+ (R04969, EC 1.3.1.9). Catalysed by enoyl-[acyl-carrier protein] reductase / trans-2-enoyl-CoA reductase (NAD+): J164_00253.

[Fatty acid biosynthesis, initiation (module M00082, complete in this genome)]
1) Acetyl-CoA <=> Malonyl-CoA. ATP + Acetyl-CoA + HCO3- <=> ADP + Orthophosphate + Malonyl-CoA (R00742, EC 6.4.1.2). Catalysed by acetyl-CoA carboxylase, biotin carboxylase subunit: J164_00647; acetyl-CoA carboxylase carboxyl transferase subunit alpha: J164_01547; acetyl-CoA carboxylase carboxyl transferase subunit beta: J164_02878; acetyl-CoA carboxylase biotin carboxyl carrier protein: J164_00649.
2) Malonyl-CoA => Malonyl-[acyl-carrier protein]. Malonyl-CoA + Acyl-carrier protein <=> CoA + Malonyl-[acyl-carrier protein] (R01626, EC 2.3.1.39). Catalysed by [acyl-carrier-protein] S-malonyltransferase: J164_00684, J164_01256.
3) From the substrate of step 1: Acetyl-CoA => Acetyl-[acyl-carrier protein]. Reaction R01624. No gene is listed for this step.
4) Acetyl-[acyl-carrier protein] + Malonyl-[acyl-carrier protein] => Acetoacetyl-[acp]. Reaction R04355 (J164_03783, J164_04214, J164_01259), as in step 1 of module M00083.
- Alternative to steps 3-4: Acetyl-CoA + Malonyl-[acyl-carrier protein] => Acetoacetyl-[acp]. Acetyl-CoA + Malonyl-[acyl-carrier protein] <=> Acetoacetyl-[acp] + CoA + CO2 (R10707, EC 2.3.1.180). Catalysed by 3-oxoacyl-[acyl-carrier-protein] synthase III: J164_01254, J164_02109, J164_02738.

[Further reactions]
- Hexadecanoic acid => Palmitoyl-CoA. ATP + Hexadecanoic acid + CoA <=> AMP + Palmitoyl-CoA + Diphosphate (R01280, EC 6.2.1.3). Catalysed by long-chain-fatty-acid---CoA ligase: J164_02024.
- Acyl-[acyl-carrier protein] + Malonyl-[acyl-carrier protein] => 3-Oxoacyl-[acyl-carrier protein]. Acyl-[acyl-carrier protein] + Malonyl-[acyl-carrier protein] <=> 3-Oxoacyl-[acyl-carrier protein] + CO2 + Acyl-carrier protein (R02768, EC 2.3.1.179, 2.3.1.41). Catalysed by 3-oxoacyl-[acyl-carrier-protein] synthase I: J164_03783, J164_04214; 3-oxoacyl-[acyl-carrier-protein] synthase II: J164_01259.
- 3-Oxoacyl-[acyl-carrier protein] <=> (3R)-3-Hydroxyacyl-[acyl-carrier protein]. (3R)-3-Hydroxyacyl-[acyl-carrier protein] + NADP+ <=> 3-Oxoacyl-[acyl-carrier protein] + NADPH + H+ (R02767, EC 1.1.1.100). Catalysed by 3-oxoacyl-[acyl-carrier protein] reductase: J164_00195, J164_00502, J164_01257, J164_04219.
- (3R)-3-Hydroxyacyl-[acyl-carrier protein] <=> trans-2,3-Dehydroacyl-[acyl-carrier protein]. (3R)-3-Hydroxyacyl-[acyl-carrier protein] <=> trans-2,3-Dehydroacyl-[acyl-carrier protein] + H2O (R10208, EC 4.2.1.59). Catalysed by 3-hydroxyacyl-[acyl-carrier protein] dehydratase / trans-2-decenoyl-[acyl-carrier protein] isomerase: J164_03782; 3-hydroxyacyl-[acyl-carrier-protein] dehydratase: J164_01552.
- trans-2,3-Dehydroacyl-[acyl-carrier protein] <=> Acyl-[acyl-carrier protein]. Acyl-[acyl-carrier protein] + NAD+ <=> trans-2,3-Dehydroacyl-[acyl-carrier protein] + NADH + H+ (R01403, EC 1.3.1.9). Catalysed by enoyl-[acyl-carrier protein] reductase / trans-2-enoyl-CoA reductase (NAD+): J164_00253.
- Hexadecanoyl-[acp] + Malonyl-[acyl-carrier protein] => 3-Oxostearoyl-[acp]. Hexadecanoyl-[acp] + Malonyl-[acyl-carrier protein] <=> 3-Oxostearoyl-[acp] + Acyl-carrier protein + CO2 (R07762, EC 2.3.1.179, 2.3.1.41). Catalysed by 3-oxoacyl-[acyl-carrier-protein] synthase I: J164_03783, J164_04214; 3-oxoacyl-[acyl-carrier-protein] synthase II: J164_01259.
- 3-Oxostearoyl-[acp] <=> (3R)-3-Hydroxyoctadecanoyl-[acyl-carrier protein]. 3-Oxostearoyl-[acp] + NADPH + H+ <=> (3R)-3-Hydroxyoctadecanoyl-[acyl-carrier protein] + NADP+ (R07763, EC 1.1.1.100). Catalysed by 3-oxoacyl-[acyl-carrier protein] reductase: J164_00195, J164_00502, J164_01257, J164_04219.
- (3R)-3-Hydroxyoctadecanoyl-[acyl-carrier protein] <=> (2E)-Octadecenoyl-[acp]. (3R)-3-Hydroxyoctadecanoyl-[acyl-carrier protein] <=> (2E)-Octadecenoyl-[acp] + H2O (R07764, EC 2.3.1.-, 4.2.1.-). Catalysed by 3-hydroxyacyl-[acyl-carrier-protein] dehydratase: J164_01552.
- trans-Dec-2-enoyl-[acp] <=> cis-Dec-3-enoyl-[acp] (R07639, EC 5.3.3.14). Catalysed by 3-hydroxyacyl-[acyl-carrier protein] dehydratase / trans-2-decenoyl-[acyl-carrier protein] isomerase: J164_03782.
- Long-chain fatty acid => Long-chain acyl-CoA. ATP + Long-chain fatty acid + CoA <=> AMP + Diphosphate + Long-chain acyl-CoA (R00390, EC 6.2.1.3). Catalysed by long-chain-fatty-acid---CoA ligase: J164_02024.

[Other genes on the map]
- J164_01258: acyl carrier protein [K02078]
- J164_04230: Acyl carrier protein [K02078]

[Modules complete in this genome]
- beta-Oxidation, acyl-CoA synthesis (M00086)
- Fatty acid biosynthesis, initiation (M00082)
- Fatty acid biosynthesis, elongation (M00083)
